L-rhamnose degradation I in an organism or community that the file does not name
Subsystem of HS (PaulineGHG/aucomana), a genome-scale metabolic model of an organism or community that the file does not name. It holds 5 reactions and 4 genes.

- α-L-rhamnopyranose -> β-L-rhamnopyranose in the cytosol. L-rhamnose 1-epimerase, encoded by CP000802_1_4129.
- β-L-rhamnopyranose <-> keto-L-rhamnulose in the cytosol. L-rhamnose isomerase, encoded by CP000802_1_4131.
- keto-L-rhamnulose -> L-rhamnulofuranose in the cytosol. RXN-15356, no gene assigned.
- L-rhamnulofuranose + ATP -> H+ + L-rhamnulose 1-phosphate + ADP in the cytosol. rhamnulokinase, encoded by CP000802_1_4132.
- L-rhamnulose 1-phosphate <-> (S)-lactaldehyde + glycerone phosphate in the cytosol. rhamnulose-1-phosphate aldolase, encoded by CP000802_1_4130.